One subsystem of AGORA2 Bacteroides vulgatus ERR2221273, a genome-scale metabolic model of Bacteroides vulgatus ERR2221273, version 2.01: 30 reactions and 11 genes.

reaction | equation | compartment | EC | gene rule | PMID
3-deoxy-D-manno-octulosonic-acid 8-phosphate synthease, reversible | D-Arabinose 5-phosphate + H2O + Phosphoenolpyruvate <-> 3-Deoxy-D-manno-octulosonate 8-phosphate + phosphate | cytosol | 2.5.1.55 | ERR2221273.contigs.RAST.CDS.1845 | -
3-deoxy-manno-octulosonate-8-phosphatase | H2O + 3-Deoxy-D-manno-octulosonate 8-phosphate -> 3-Deoxy-D-manno-2-octulosonate + phosphate | cytosol | 3.1.3.45 | ERR2221273.contigs.RAST.CDS.2203 | -
3-deoxy-manno-octulosonate cytidylyltransferase | CTP + 3-Deoxy-D-manno-2-octulosonate -> CMP-3-deoxy-D-manno-octulosonate + Diphosphate | cytosol | 2.7.7.38 | ERR2221273.contigs.RAST.CDS.1428 or ERR2221273.contigs.RAST.CDS.3451 | -
3-deoxy-D-manno-octulosonic acid transferase | CMP-3-deoxy-D-manno-octulosonate + KDO-lipid IV(A) <-> CMP + H+ + KDO(2)-lipid IV(A) | cytosol | 2.4.99.13 | - | -
Endotoxin Synthesis (lauroyl transferase) | Dodecanoyl-ACP (n-C12:0ACP) + KDO(2)-lipid IV(A) -> acyl carrier protein + KDO(2)-lipid IV(A) with laurate | cytosol | 2.3.1.- | ERR2221273.contigs.RAST.CDS.3938 | -
Endotoxin Synthesis (myristoyl transferase) | KDO(2)-lipid IV(A) with laurate + Myristoyl-ACP (n-C14:0ACP) -> acyl carrier protein + KDO(2)-lipid (A) | cytosol | 2.3.1.- | - | -
heptosyltransferase I (LPS core synthesis) | ADP-L-glycero-D-manno-heptose + KDO(2)-lipid (A) -> ADP + H+ + heptosyl-kdo2-lipidA | cytosol | 2.4.1.- | - | -
heptosyltransferase II (LPS core synthesis) | ADP-L-glycero-D-manno-heptose + heptosyl-kdo2-lipidA -> ADP + H+ + heptosyl-heptosyl-kdo2-lipidA | cytosol | 2.4.1.- | - | -
LPS heptose kinase I (LPS core synthesis) | ATP + heptosyl-heptosyl-kdo2-lipidA -> ADP + H+ + phospho-heptosyl-heptosyl-kdo2-lipidA | cytosol | 2.7.1.166 | - | -
heptosyltransferase III (LPS core synthesis) | ADP-L-glycero-D-manno-heptose + phospho-heptosyl-heptosyl-kdo2-lipidA -> ADP + H+ + heptosyl-phospho-heptosyl-heptosyl-kdo2-lipidA | cytosol | 2.4.1.- | - | -
LPS heptose kinase II (LPS core synthesis) | ATP + heptosyl-phospho-heptosyl-heptosyl-kdo2-lipidA -> ADP + H+ + phospho-heptosyl-phospho-heptosyl-heptosyl-kdo2-lipidA | cytosol | 2.7.1.167 | - | -
3-deoxy-D-manno-octulosonic acid transferase III (LPS core biosynthesis) | CMP-3-deoxy-D-manno-octulosonate + phospho-heptosyl-phospho-heptosyl-heptosyl-kdo2-lipidA -> CMP + H+ + kdo-phospho-heptosyl-phospho-heptosyl-heptosyl-kdo2-lipidA | cytosol | 2.4.99.12 | - | -
rhamnosyltransferase I (LPS core biosynthesis) | dTDP-L-rhamnose + kdo-phospho-heptosyl-phospho-heptosyl-heptosyl-kdo2-lipidA -> dTDP + H+ + inner core oligosaccharide lipid A (E coli) | cytosol | 2.4.1.- | - | -
glucosyltransferase I (LPS core synthesis) | inner core oligosaccharide lipid A (E coli) + UDPglucose -> glucosyl-inner core oligosaccharide lipid A + H+ + UDP | cytosol | 2.4.1.- | - | -
galactosyltransferase I (LPS core synthesis) | glucosyl-inner core oligosaccharide lipid A + UDPglucose -> galactosyl-glucosyl-inner core oligosaccharide lipid A + H+ + UDP | cytosol | 2.4.1.- | - | -
glucosyltransferase II (LPS core synthesis) | galactosyl-glucosyl-inner core oligosaccharide lipid A + UDPglucose -> glucosyl-galactosyl-glucosyl-inner core oligosaccharide lipid A + H+ + UDP | cytosol | 2.4.1.- | - | -
glucosyltransferase III (LPS core synthesis) | glucosyl-galactosyl-glucosyl-inner core oligosaccharide lipid A + UDPglucose -> glucosyl-glucosyl-galactosyl-glucosyl-inner core oligosaccharide lipid A + H+ + UDP | cytosol | 2.4.1.- | - | -
heptosyltransferase IV (LPS core synthesis) | ADP-L-glycero-D-manno-heptose + glucosyl-glucosyl-galactosyl-glucosyl-inner core oligosaccharide lipid A -> ADP + core oligosaccharide lipid A + H+ | cytosol | 2.4.1.56 | - | -
3-deoxy-D-manno-octulosonic acid transferase | CMP-3-deoxy-D-manno-octulosonate + 2,3,23-Tetrakis(beta-hydroxymyristoyl)-D-glucosaminyl-1,6-beta-D-glucosamine 1,4-bisphosphate -> CMP + H+ + KDO-lipid IV(A) | cytosol | 2.4.99.12 | - | -
sedoheptulose 7-phosphate isomerase (reversible) | Sedoheptulose 7-phosphate <-> D-Glycero-D-manno-heptose 7-phosphate | cytosol | 5.3.1.- | - | -
D-glycero-D-manno-heptose 7-phosphate kinase | ATP + D-Glycero-D-manno-heptose 7-phosphate -> ADP + D-Glycero-D-manno-heptose 1,7-bisphosphate + H+ | cytosol | 2.7.1.167, 2.7.7.70 | - | -
D-glycero-D-manno-heptose 1,7-bisphosphate phosphatase | D-Glycero-D-manno-heptose 1,7-bisphosphate + H2O -> D-Glycero-D-manno-heptose 1-phosphate + phosphate | cytosol | 3.1.3.82, 3.1.3.83 | - | -
D-glycero-D-manno-hepose 1-phosphate adenyltransferase | ATP + D-Glycero-D-manno-heptose 1-phosphate + H+ -> ADP-D-glycero-D-manno-heptose + Diphosphate | cytosol | 2.7.1.167, 2.7.7.70 | - | -
ADP-D-glycero-D-manno-heptose epimerase | ADP-D-glycero-D-manno-heptose -> ADP-L-glycero-D-manno-heptose | cytosol | 5.1.3.20 | - | -
dTDP-4-dehydrorhamnose reductase, reversible | dTDP-4-dehydro-6-deoxy-L-mannose(2-) + H+ + NADPH <-> dTDP-L-rhamnose + NADP+ | cytosol | 1.1.1.133 | ERR2221273.contigs.RAST.CDS.823 or ERR2221273.contigs.RAST.CDS.4376 | -
UDP-3-O-acetylglucosamine deacetylase | H2O + UDP-3-O-(3-hydroxytetradecanoyl)-N-acetylglucosamine -> Acetate + UDP-3-O-(3-hydroxytetradecanoyl)-D-glucosamine | cytosol | 3.5.1.108 | - | -
UDP-3-O-(3-hydroxymyristoyl)glucosamine acyltransferase | (R)-3-Hydroxytetradecanoyl-[acyl-carrier protein] + UDP-3-O-(3-hydroxytetradecanoyl)-D-glucosamine -> acyl carrier protein + H+ + UDP-2,3-bis(3-hydroxytetradecanoyl)glucosamine | cytosol | 2.3.1.191 | ERR2221273.contigs.RAST.CDS.4356 | -
Lipid A disaccaride synthase | 2,3-Bis(3-hydroxytetradecanoyl)-beta-D-glucosaminyl 1-phosphate + UDP-2,3-bis(3-hydroxytetradecanoyl)glucosamine -> H+ + Lipid A Disaccharide + UDP | cytosol | 2.4.1.182 | ERR2221273.contigs.RAST.CDS.929 | -
Tetraacyldisaccharide 4kinase | ATP + Lipid A Disaccharide -> ADP + H+ + 2,3,23-Tetrakis(beta-hydroxymyristoyl)-D-glucosaminyl-1,6-beta-D-glucosamine 1,4-bisphosphate | cytosol | 2.7.1.130 | ERR2221273.contigs.RAST.CDS.234 | -
UDP-sugar hydrolase | H2O + UDP-2,3-bis(3-hydroxytetradecanoyl)glucosamine -> 2 H+ + 2,3-Bis(3-hydroxytetradecanoyl)-beta-D-glucosaminyl 1-phosphate + UMP | cytosol | 3.6.1.45 | ERR2221273.contigs.RAST.CDS.1397 | -

Genes: ERR2221273.contigs.RAST.CDS.3938, ERR2221273.contigs.RAST.CDS.1428, ERR2221273.contigs.RAST.CDS.3451, ERR2221273.contigs.RAST.CDS.2203, ERR2221273.contigs.RAST.CDS.1845, ERR2221273.contigs.RAST.CDS.929, ERR2221273.contigs.RAST.CDS.823, ERR2221273.contigs.RAST.CDS.4376, ERR2221273.contigs.RAST.CDS.234, ERR2221273.contigs.RAST.CDS.4356, ERR2221273.contigs.RAST.CDS.1397

Subsystem: Lipopolysaccharide biosynthesis